One subsystem of Model Exported from COBRA Toolbox (emilpaulitz/PCM), a genome-scale metabolic model of Arabidopsis thaliana: 28 reactions and 14 genes.

1. geranylgeranyl-diphosphate:geranylgeranyl-diphosphate geranylgeranyltransferase (prephytoene-diphosphate-forming); 2.5.2.32, EC 2.5.1.32, 2.5.1.148
   2 Geranylgeranyl_diphosphate <-> Diphosphate, Pyrophosphate + Prephytoene diphosphate  (chloroplast)
   Genes: lcl_JAFBII010000001.1_prot_KAH7692097.1_647
   Rhea 22296, 22297; KEGG R02065; MetaNetX MNXR146007

2. prephytoene diphosphate:geranylgeranyl-diphosphate geranylgeranyltransferase; 2.5.2.32, EC 2.5.1.32
   Prephytoene diphosphate <-> Diphosphate, Pyrophosphate + 15-cis-Phytoene  (chloroplast)
   Genes: PSY
   Rhea 34479, 34480; KEGG R04218; MetaNetX MNXR148605

3. 15-cis-phytoene:plastoquinone oxidoreductase, EC 1.3.5.5
   15-cis-Phytoene + 2 Plastoquinone-9 -> 2 Plastoquinol-9 + 9,15,9'-tricis-zeta-Carotene  (chloroplast)
   Genes: lcl_JAFBII010000018.1_prot_KAH7656416.1_1134 or lcl_JAFBII010000018.1_prot_KAH7656417.1_1135 or lcl_JAFBII010000018.1_prot_KAH7656418.1_1136
   KEGG R09652; MetaNetX MNXR113066

4. 9,15,9'-tricis-zeta-carotene cis-trans-isomerase, EC 5.2.1.12
   9,15,9'-tricis-zeta-Carotene <-> 9,9'-dicis-zeta-Carotene  (chloroplast)
   Genes: Z-ISO
   Rhea 30967, 30968; KEGG R09655; MetaNetX MNXR113069

5. 9,9'-dicis-zeta-carotene:quinone oxidoreductase, EC 1.3.5.6
   Quinone + 9,9'-dicis-zeta-Carotene <-> Hydroquinone + 7,9,9'-tricis-Neurosporene  (chloroplast)
   Genes: IHE45_15G088000 or lcl_JAFBII010000015.1_prot_KAH7661795.1_1244 or lcl_JAFBII010000015.1_prot_KAH7661796.1_1243 or lcl_JAFBII010000015.1_prot_KAH7661797.1_1242
   KEGG R09656; MetaNetX MNXR113070

6. 7,9,9'-tricis-neurosporene:quinone oxidoreductase, EC 1.3.5.6
   Quinone + 7,9,9'-tricis-Neurosporene <-> Hydroquinone + 7,9,7',9'-tetracis-Lycopene  (chloroplast)
   Genes: IHE45_15G088000 or lcl_JAFBII010000015.1_prot_KAH7661795.1_1244 or lcl_JAFBII010000015.1_prot_KAH7661796.1_1243 or lcl_JAFBII010000015.1_prot_KAH7661797.1_1242
   KEGG R09658; MetaNetX MNXR113072

7. 15-cis-phytoene:plastoquinone oxidoreductase, EC 1.3.5.5
   15-cis-Phytoene + Plastoquinone-9 -> Plastoquinol-9 + 15,9'-dicis-Phytofluene  (chloroplast)
   Genes: lcl_JAFBII010000018.1_prot_KAH7656416.1_1134 or lcl_JAFBII010000018.1_prot_KAH7656417.1_1135 or lcl_JAFBII010000018.1_prot_KAH7656418.1_1136
   KEGG R09653; MetaNetX MNXR113067

8. 15,9'-dicis-phytofluene:plastoquinone oxidoreductase, EC 1.3.5.5
   Plastoquinone-9 + 15,9'-dicis-Phytofluene -> Plastoquinol-9 + 9,15,9'-tricis-zeta-Carotene  (chloroplast)
   Genes: lcl_JAFBII010000018.1_prot_KAH7656416.1_1134 or lcl_JAFBII010000018.1_prot_KAH7656417.1_1135 or lcl_JAFBII010000018.1_prot_KAH7656418.1_1136
   KEGG R09654; MetaNetX MNXR113068

9. prephytoene diphosphate:geranylgeranyl-diphosphate geranylgeranyltransferase; 2.5.2.32, EC 2.5.1.32
   Prephytoene diphosphate -> Diphosphate, Pyrophosphate + all-trans-Phytoene  (chloroplast)
   Genes: IHE45_11G069900 or lcl_JAFBII010000001.1_prot_KAH7692097.1_647
   KEGG R07270; MetaNetX MNXR149847

10. 15-cis-phytoene:plastoquinone oxidoreductase, EC 1.3.5.5
   NAD+ + all-trans-Phytoene -> NADH + H+, proton + all-trans-Phytofluene  (chloroplast)
   Genes: lcl_JAFBII010000018.1_prot_KAH7656416.1_1134 or lcl_JAFBII010000018.1_prot_KAH7656417.1_1135 or lcl_JAFBII010000018.1_prot_KAH7656418.1_1136
   KEGG R04786; MetaNetX MNXR109115

11. zeta-Carotene, hydrogen-donor:oxygen oxidoreductase, EC 1.3.5.6, 1.3.99.30
   NADH + O2, oxygen + H+, proton + all-trans-zeta-Carotene -> 2 H2O, water + NAD+ + all-trans-Neurosporene  (chloroplast)
   Genes: lcl_JAFBII010000015.1_prot_KAH7661795.1_1244 or lcl_JAFBII010000015.1_prot_KAH7661796.1_1243 or lcl_JAFBII010000015.1_prot_KAH7661797.1_1242
   KEGG R04798; MetaNetX MNXR109123

12. alpha-carotene,reduced ferredoxin [iron-sulfur] cluster:oxygen 3-oxidoreductase, EC 1.14.15.24
   O2, oxygen + 2 H+, proton + 2 Reduced ferredoxin + alpha-Carotene <-> H2O, water + 2 Oxidized ferredoxin + Zeinoxanthin  (chloroplast)
   KEGG R07530; MetaNetX MNXR139544

13. zeinoxanthin,[reduced NADPH---hemoprotein reductase]:oxygen oxidoreductase (3-hydroxylating), EC 1.14.14.158
   O2, oxygen + H+, proton + [Reduced NADPH---hemoprotein reductase] + Zeinoxanthin <-> H2O, water + [Oxidized NADPH---hemoprotein reductase] + Lutein  (chloroplast)
   KEGG R07531; MetaNetX MNXR139545

14. rxn04770
   O2, oxygen + 2 alpha-Zeacarotene <-> 2 H2O, water + 2 delta-Carotene  (chloroplast)
   KEGG R06961; MetaNetX MNXR110684
   Note: GPR unknown but connects the carotenoid metabolism

15. carotenoid beta-end group lyase (decyclizing); 5.5.1.19
   delta-Carotene -> alpha-Carotene  (chloroplast)
   KEGG R06962; MetaNetX MNXR145420

16. carotenoid psi-end group lyase (decyclizing); 5.5.1.18
   delta-Carotene <-> epsilon-Carotene  (chloroplast)
   Genes: LUT2
   Rhea 53128, 53129; KEGG R07840; MetaNetX MNXR145424

17. cytochrome P-450 reductase, EC 1.6.2.4
   NADPH + [Oxidized NADPH---hemoprotein reductase] <-> NADP+ + [Reduced NADPH---hemoprotein reductase]  (chloroplast)
   KEGG R08551; MetaNetX MNXR150331
   Note: Probably in the ER; noother way to reduce this compound was found

18. Neurosporene, hydrogen-donor:oxygen oxidoreductase, EC 1.3.5.6, 1.3.99.30
   NADH + O2, oxygen + H+, proton + all-trans-Neurosporene -> 2 H2O, water + NAD+ + Lycopene  (chloroplast)
   Genes: lcl_JAFBII010000015.1_prot_KAH7661795.1_1244 or lcl_JAFBII010000015.1_prot_KAH7661796.1_1243 or lcl_JAFBII010000015.1_prot_KAH7661797.1_1242
   KEGG R04800; MetaNetX MNXR109125

19. carotenoid beta-end group lyase (decyclizing), EC 5.5.1.19
   Lycopene -> gamma-carotene  (chloroplast)
   Rhea 32219, 32220; KEGG R05341; MetaNetX MNXR145426

20. carotenoid beta-end group lyase (decyclizing), EC 5.5.1.19
   gamma-carotene -> beta-Carotene  (chloroplast)
   Rhea 32239, 32240; KEGG R03824; MetaNetX MNXR100063

21. beta-carotene,reduced ferredoxin [iron-sulfur] cluster:oxygen 3-oxidoreductase, EC 1.14.15.24
   2 O2, oxygen + 4 H+, proton + 4 Reduced ferredoxin + beta-Carotene -> 2 H2O, water + 4 Oxidized ferredoxin + Zeaxanthin  (chloroplast)
   KEGG R09747; MetaNetX MNXR113157

22. zeaxanthin,NADH:oxygen oxidoreductase, EC 1.14.15.21
   O2, oxygen + 2 H+, proton + 2 Reduced ferredoxin + Zeaxanthin -> H2O, water + 2 Oxidized ferredoxin + Antheraxanthin  (chloroplast)
   Genes: IHE45_18G022400
   KEGG R06946; MetaNetX MNXR110670

23. zeaxanthin,NADH:oxygen oxidoreductase, EC 1.14.15.21
   O2, oxygen + 2 H+, proton + 2 Reduced ferredoxin + Antheraxanthin -> H2O, water + 2 Oxidized ferredoxin + Violaxanthin  (chloroplast)
   Genes: IHE45_18G022400
   KEGG R06947; MetaNetX MNXR110671

24. zeaxanthin,NADH:oxygen oxidoreductase, EC 1.14.15.21
   2 O2, oxygen + 4 H+, proton + 4 Reduced ferredoxin + Zeaxanthin -> 2 H2O, water + 4 Oxidized ferredoxin + Violaxanthin  (chloroplast)
   Genes: IHE45_18G022400
   KEGG R10070; MetaNetX MNXR113453

25. carotenoid psi-end group lyase (decyclizing); 5.5.1.18
   all-trans-Neurosporene <-> alpha-Zeacarotene  (chloroplast)
   Genes: LUT2
   KEGG R06960; MetaNetX MNXR110683

26. carotenoid beta-end group lyase (decyclizing); 5.5.1.19
   all-trans-Neurosporene <-> beta-Zeacarotene  (chloroplast)
   Genes: LYC
   Rhea 67976, 67977; KEGG R04801; MetaNetX MNXR109126

27. carotenoid beta-end group lyase (decyclizing); 5.5.1.19
   beta-Zeacarotene <-> 7,8-Dihydro-beta-carotene  (chloroplast)
   Genes: LYC
   Rhea 67980, 67981; KEGG R07856; MetaNetX MNXR111439

28. 15-cis-phytoene:acceptor oxidoreductase, EC 1.3.5.5, 1.3.99.30
   NAD+ + all-trans-Phytofluene -> NADH + H+, proton + all-trans-zeta-Carotene  (chloroplast)
   Genes: lcl_JAFBII010000018.1_prot_KAH7656416.1_1134 or lcl_JAFBII010000018.1_prot_KAH7656417.1_1135 or lcl_JAFBII010000018.1_prot_KAH7656418.1_1136
   KEGG R04787; MetaNetX MNXR109116

Subsystem: Carotenoid metabolism